Phenylalanine, tyrosine and tryptophan biosynthesis in an organism or community that the file does not name
Subsystem of iNX1344_original (zoey-rw/soil_microbe_GEMs), a genome-scale metabolic model of an organism or community that the file does not name. It holds 29 reactions and 30 genes.

- M00027 + M02293 => M00007 + M02035 in the cytosol. Rnxatu0870, encoded by Atu4682.
- M00007 + M00077 => M00001 + M00011 + M01729 in the cytosol. Rnxatu0898, encoded by Atu6011. Closed in the default model.
- M00001 + M00073 + M00275 => M00079 + M00009 + M02421 in the cytosol. Rnxatu0876, encoded by Atu1610. Closed in the default model.
- M00009 + M01072 => M00073 + M01924 in the cytosol. Rnxatu0882, encoded by Atu0642.
- M00079 + M00008 + M01924 => M00002 + M00464 in the cytosol. Rnxatu0891, encoded by Atu3626.
- M00079 + M00004 + M02530 => M00003 + M02529 in the cytosol. Rnxatu0871, encoded by Atu5344 or Atu0503 or Atu3597.
- 4 M00079 + M00003 + M03726 => M00004 + M01579 in the cytosol. Rnxatu0874, encoded by Atu3597. Closed in the default model.
- M00079 + M00004 + M02524 => M00003 + M02523 in the cytosol. R04737, encoded by Atu5344 or Atu0503 or Atu3597.
- M00003 + M00291 => M00004 + M00830 in the cytosol. Rnxatu0890, encoded by Atu3354. Closed in the default model.
- M00079 + M00004 + M02528 => M00003 + M02527 in the cytosol. R04741, encoded by Atu5344 or Atu0503 or Atu3597.
- M00079 + M00004 + M02534 => M00003 + M02533 in the cytosol. R04748, encoded by Atu5344 or Atu0503 or Atu3597.
- M00079 + M00004 + M01706 => M00003 + M00464 in the cytosol. Shikimate:pyrroloquinoline-quinone 3-oxidoreductase, encoded by Atu3354.
- M00830 => M00001 + M01706 in the cytosol. Rnxatu0896, encoded by Atu4531 or Atu1332 or Atu1426. Closed in the default model.
- M00001 + M01729 => M00014 + M00834 in the cytosol. Rnxatu0897, encoded by Atu6010. Closed in the default model.
- M00014 + M00248 => M00079 + M00001 + M00022 + M00107 in the cytosol. Rnxatu0878, encoded by Atu2289. Closed in the default model.
- M00079 + M01100 => M00001 + M00011 + M02070 in the cytosol. Rnxatu0877, encoded by Atu1688. Closed in the default model.
- M00064 + M02070 => M00001 + M00077 + M00117 in the cytosol. TRPS1, encoded by Atu0019 and Atu0018. Closed in the default model.
- M00117 + M00436 => M02070 in the cytosol. TRPS3r, encoded by Atu0019.
- M00079 + M00005 + M01706 => M00006 + M00464 in the cytosol. Rnxatu0884, encoded by Atu0003 or Atu4295 or Atu4532.
- M00079 + M00013 + M02300 => M00118 + M00107 in the cytosol. Rnxatu0887, encoded by Atu1687.
- M02421 => M00009 + M00830 in the cytosol. Rnxatu0892, encoded by Atu3625. Closed in the default model.
- M01072 => M00079 + M00009 + M00248 in the cytosol. Rnxatu0879, encoded by Atu0754. Closed in the default model.
- M00063 + M00248 => M00079 + M00025 + M00022 + M00107 in the cytosol. ANS, encoded by Atu2289. Closed in the default model.
- M00025 + M00164 => M00026 + M00078 in the cytosol. Rnxatu0883, encoded by Atu1011 or Atu3612 or Atu2015 or Atu2196.
- M00050 + M00251 => M00037 + M00737 in the cytosol. Rnxatu0885, encoded by Atu3612 or Atu1011. Closed in the default model.
- M00737 => M00001 + M00011 + M00078 in the cytosol. AROH, encoded by Atu0099. Closed in the default model.
- M01100 => M02300 in the cytosol. Rnxatu0886, encoded by Atu0017.
- M00251 => M00248 in the cytosol. Chorismate pyruvatemutase, encoded by Atu2698.
- M00064 + M00436 => M00001 + M00077 in the cytosol. TRPS2, encoded by Atu0019 and Atu0018. Closed in the default model.

Genes: Atu4682, Atu5344, Atu0503, Atu3597, Atu1610, Atu1688, Atu2289, Atu0754, Atu0019, Atu0018, Atu0642, Atu1011, Atu3612, Atu2015, Atu2196, Atu0003, Atu4295, Atu4532, Atu0017, Atu1687, Atu0099, Atu3354, Atu3626, Atu3625, Atu2698, Atu4531, Atu1332, Atu1426, Atu6010, Atu6011